De Novo Triacylglycerol Biosynthesis TG(i-20:0/i-15:0/i-19:0) (SMP0107520, PW108561)

Organism: Rattus norvegicus
Category: Metabolic

Summary:
A triglyceride (TG, triacylglycerol, TAG, or triacylglyceride) is an ester derived from glycerol and three fatty acids. Triglycerides are the main constituents of body fat in humans and other animals, as well as vegetable fat. They are also present in the blood to enable the bidirectional transference of adipose fat and blood glucose from the liver, and are a major component of human skin oils (Wikipedia). De novo biosynthesis of triglycerides is also known as the phosphatidic acid pathway, and it is mainly associated with the liver and adipose tissue. All membrane-localized enzymes are coloured dark green in the image. First, dihydroxyacetone phosphate (or glycerone phosphate) from glycolysis is used by the cytosolic enzyme glycerol-3-phosphate dehydrogenase [NAD(+)] to synthesize sn-glycerol 3-phosphate. Second, the mitochondrial outer membrane enzyme glycerol-3-phosphate acyltransferase esterifies an acyl-group to the sn-1 position of sn-glycerol 3-phosphate to form 1-acyl-sn-glycerol 3-phosphate (lysophosphatidic acid or LPA). The next three steps are localized to the endoplasmic reticulum membrane. The enzyme 1-acyl-sn-glycerol-3-phosphate acyltransferase converts LPA into phosphatidic acid (1,2-diacyl-sn-glycerol 3-phosphate) by esterifying an acyl-group to the sn-2 position of the glycerol backbone. Next, magnesium-dependent phosphatidate phosphatase catalyzes the conversion of phosphatidic acid into diacylglycerol. Last, the enzyme diacylglycerol O-acyltransferase synthesizes triacylglycerol from diacylglycerol and a fatty acyl-CoA.

Proteins:
Glycerol-3-phosphate dehydrogenase [NAD(+)] (Gpd1l, D3ZAP9); Glycerol-3-phosphate acyltransferase 2, mitochondrial (Gpat2, D3ZI76); 1-acylglycerol-3-phosphate O-acyltransferase 1; Lipin 2; Diacylglycerol O-acyltransferase 1 (Dgat1, Q9ERM3)

Metabolites:
Coenzyme A; DG(i-20:0/i-15:0/0:0); Dihydroxyacetone phosphate; Glycerol 3-phosphate; Hydrogen Ion; Isoeicosanoyl-CoA; Isononadecanoyl-CoA; Isopentadecanoyl-CoA; LPA(i-20:0/0:0); NAD; NADH; PA(i-20:0/i-15:0); Phosphate; TG(i-20:0/i-15:0/i-19:0); Water

Reactions and transport:
1. NADH + Dihydroxyacetone phosphate + Hydrogen Ion => NAD + Glycerol 3-phosphate; catalyst: Glycerol-3-phosphate dehydrogenase [NAD(+)], cytoplasmic (Gpd1l)
2. Isoeicosanoyl-CoA + Glycerol 3-phosphate => Coenzyme A + LPA(i-20:0/0:0); catalyst: Glycerol-3-phosphate acyltransferase 2, mitochondrial (Gpat2)
3. Transport: LPA(i-20:0/0:0) [Mitochondrial Outer Membrane] => LPA(i-20:0/0:0) [Endoplasmic Reticulum Membrane]
4. LPA(i-20:0/0:0) + Isopentadecanoyl-CoA => Coenzyme A + PA(i-20:0/i-15:0); catalyst: 1-acylglycerol-3-phosphate O-acyltransferase 1
5. Water + PA(i-20:0/i-15:0) => DG(i-20:0/i-15:0/0:0) + Phosphate; catalyst: Lipin 2
6. DG(i-20:0/i-15:0/0:0) + Isononadecanoyl-CoA => Coenzyme A + TG(i-20:0/i-15:0/i-19:0); catalyst: Diacylglycerol O-acyltransferase (Dgat1)

Linked pathways:
Glycolysis via Dihydroxyacetone phosphate